One subsystem of AGORA2 Escherichia coli XH140A, a genome-scale metabolic model of Escherichia coli XH140A, version 2.01: 18 reactions and 8 genes.

1. Hydrolysis of L-alanyl-L-aspartate, EC 3.4.11.23
   L-alanyl-L-aspartate + H2O ⇌ L-alanine + L-aspartate  (cytosol)
   Genes: IAE_RS16355 or IAE_RS15155 or IAE_RS03180 or IAE_RS17635 or IAE_RS03585 or IAE_RS18160 or IAE_RS18920 or (IAE_RS10710 or IAE_RS18160)

2. Hydrolysis of L-alanyl-L-glutamine, EC 3.4.11.23
   L-alanyl-L-glutamine + H2O ⇌ L-alanine + L-glutamine  (cytosol)
   Genes: IAE_RS16355 or IAE_RS15155 or IAE_RS03180 or IAE_RS17635 or IAE_RS03585 or IAE_RS18160 or IAE_RS18920 or (IAE_RS18160 or IAE_RS10710)

3. Hydrolysis of L-alanyl-L-glutamate, EC 3.4.11.23
   L-alanyl-L-glutamate + H2O ⇌ L-alanine + L-glutamate  (cytosol)
   Genes: IAE_RS16355 or IAE_RS15155 or IAE_RS03180 or IAE_RS17635 or IAE_RS03585 or IAE_RS18160 or IAE_RS18920 or (IAE_RS18160 or IAE_RS10710)

4. Hydrolysis of L-alanylglycine, EC 3.4.11.23
   L-alanylglycine + H2O ⇌ L-alanine + Glycine  (cytosol)
   Genes: IAE_RS16355 or IAE_RS15155 or IAE_RS03180 or IAE_RS17635 or IAE_RS03585 or IAE_RS18160 or IAE_RS18920 or (IAE_RS18160 or IAE_RS10710)

5. Hydrolysis of L-alanyl-L-histidine, EC 3.4.11.23
   L-alanyl-L-histidine + H2O ⇌ L-alanine + L-histidine  (cytosol)
   Genes: IAE_RS16355 or IAE_RS15155 or IAE_RS03180 or IAE_RS17635 or IAE_RS03585 or IAE_RS18160 or IAE_RS18920 or (IAE_RS10710 or IAE_RS18160)

6. Hydrolysis of L-alanyl-L-leucine, EC 3.4.11.23
   L-alanyl-L-leucine + H2O ⇌ L-alanine + L-leucine  (cytosol)
   Genes: IAE_RS16355 or IAE_RS15155 or IAE_RS03180 or IAE_RS17635 or IAE_RS03585 or IAE_RS18160 or IAE_RS18920 or (IAE_RS18160 or IAE_RS10710)

7. Hydrolysis of L-alanyl-L-threonine, EC 3.4.11.23
   L-alanyl-L-threonine + H2O ⇌ L-alanine + L-threonine  (cytosol)
   Genes: IAE_RS16355 or IAE_RS15155 or IAE_RS03180 or IAE_RS17635 or IAE_RS03585 or IAE_RS18160 or IAE_RS18920 or (IAE_RS10710 or IAE_RS18160)

8. Hydrolysis of L-methionyl-L-alanine, EC 3.4.11.23
   H2O + L-methionyl-L-alanine ⇌ L-alanine + L-methionine  (cytosol)
   Genes: IAE_RS16355 or IAE_RS15155 or IAE_RS03180 or IAE_RS17635 or IAE_RS03585 or IAE_RS18160 or IAE_RS18920 or (IAE_RS10710 or IAE_RS18160)

9. Hydrolysis of Glycyl-L-methionine, EC 3.4.11.23
   Glycyl-L-methionine + H2O ⇌ Glycine + L-methionine  (cytosol)
   Genes: IAE_RS16355 or IAE_RS15155 or IAE_RS03180 or IAE_RS17635 or IAE_RS03585 or IAE_RS18160 or IAE_RS18920 or (IAE_RS18160 or IAE_RS10710)

10. Hydrolysis of Glycyl-L-asparagine, EC 3.4.11.23
   Glycyl-L-asparagine + H2O ⇌ L-asparagine + Glycine  (cytosol)
   Genes: IAE_RS16355 or IAE_RS15155 or IAE_RS03180 or IAE_RS17635 or IAE_RS03585 or IAE_RS18160 or IAE_RS18920 or (IAE_RS10710 or IAE_RS18160)

11. Hydrolysis of Glycyl-L-aspartate, EC 3.4.11.23
   Glycyl-L-aspartate + H2O ⇌ L-aspartate + Glycine  (cytosol)
   Genes: IAE_RS16355 or IAE_RS15155 or IAE_RS03180 or IAE_RS17635 or IAE_RS03585 or IAE_RS18160 or IAE_RS18920 or (IAE_RS10710 or IAE_RS18160)

12. Hydrolysis of Glycyl-L-glutamine, EC 3.4.11.23
   Glycyl-L-glutamine + H2O ⇌ L-glutamine + Glycine  (cytosol)
   Genes: IAE_RS16355 or IAE_RS15155 or IAE_RS03180 or IAE_RS17635 or IAE_RS03585 or IAE_RS18160 or IAE_RS18920 or (IAE_RS18160 or IAE_RS10710)

13. Hydrolysis of Glycyl-L-glutamate, EC 3.4.11.23
   Glycyl-L-glutamate + H2O ⇌ L-glutamate + Glycine  (cytosol)
   Genes: IAE_RS16355 or IAE_RS15155 or IAE_RS03180 or IAE_RS17635 or IAE_RS03585 or IAE_RS18160 or IAE_RS18920 or (IAE_RS18160 or IAE_RS10710)

14. Hydrolysis of Glycylleucine, EC 3.4.11.2
   Glycylleucine + H2O ⇌ Glycine + L-leucine  (cytosol)
   Genes: IAE_RS16355 or IAE_RS15155 or IAE_RS03180 or IAE_RS17635 or IAE_RS03585 or IAE_RS18160 or IAE_RS18920 or (IAE_RS18160 or IAE_RS10710)

15. Hydrolysis of Glycylphenylalanine, EC 3.4.11.2
   Glycylphenylalanine + H2O ⇌ Glycine + L-phenylalanine  (cytosol)
   Genes: IAE_RS16355 or IAE_RS15155 or IAE_RS03180 or IAE_RS17635 or IAE_RS03585 or IAE_RS18160 or IAE_RS18920 or (IAE_RS10710 or IAE_RS18160)

16. Hydrolysis of Prolylglycine, EC 3.4.13.18
   Glycylproline + H2O ⇌ Glycine + L-proline  (cytosol)
   Genes: IAE_RS16355 or IAE_RS15155 or IAE_RS03180 or IAE_RS17635 or IAE_RS03585 or IAE_RS18160 or IAE_RS18920 or (IAE_RS18160 or IAE_RS10710)

17. Hydrolysis of Glycyl-L-tyrosine, EC 3.4.11.23
   Glycyl-L-tyrosine + H2O ⇌ Glycine + L-tyrosine  (cytosol)
   Genes: IAE_RS16355 or IAE_RS15155 or IAE_RS03180 or IAE_RS17635 or IAE_RS03585 or IAE_RS18160 or IAE_RS18920 or (IAE_RS10710 or IAE_RS18160)

18. Gly-Cys aminopeptidase
   Gly-Cys + H2O → L-cysteine + Glycine  (cytosol)
   Genes: IAE_RS16355 or IAE_RS15155 or IAE_RS03180 or IAE_RS17635 or IAE_RS03585 or IAE_RS18160 or IAE_RS18920 or (IAE_RS18160 or IAE_RS10710)

Genes: IAE_RS16355, IAE_RS15155, IAE_RS03180, IAE_RS17635, IAE_RS03585, IAE_RS18160, IAE_RS18920, IAE_RS10710

Subsystem: Peptide metabolism